GCA_000011065.1 (dienerlab/2026_strain_course): methylglyoxal degradation III
Organism: an organism or community that the file does not name
27 reactions and 4 genes.

1. Glycerol:NAD+ oxidoreductase, EC 1.1.1.21
   NAD + Glycerol <-> H+ + NADH + D-Glyceraldehyde  (cytosol)
   Genes: AE015928_1_1419 or AE015928_1_2733 or AE015928_1_3869

2. Glycerol:NADP+ oxidoreductase, EC 1.1.1.21
   NADP + Glycerol <-> H+ + NADPH + D-Glyceraldehyde  (cytosol)
   Genes: AE015928_1_1419 or AE015928_1_2733 or AE015928_1_3869 or AE015928_1_544

3. Xylitol:NADP+ oxidoreductase, EC 1.1.1.21
   NADP + Xylitol <-> H+ + NADPH + Xylose  (cytosol)
   Genes: AE015928_1_1419 or AE015928_1_2733 or AE015928_1_544

4. L-Arabitol:NAD+ 1-oxidoreductase, EC 1.1.1.21
   NAD + L-Lyxitol <-> H+ + NADH + L-Arabinose  (cytosol)
   Genes: AE015928_1_1419 or AE015928_1_2733 or AE015928_1_544

5. L-Arabitol:NADP+ 1-oxidoreductase, EC 1.1.1.21
   NADP + L-Lyxitol <-> H+ + NADPH + L-Arabinose  (cytosol)
   Genes: AE015928_1_1419 or AE015928_1_2733 or AE015928_1_544

6. D-Glucitol:NADP+ 1-oxidoreductase, EC 1.1.1.21
   NADP + Sorbitol <-> H+ + D-Glucose + NADPH  (cytosol)
   Genes: AE015928_1_1419 or AE015928_1_2733 or AE015928_1_544

7. Propane-1,2-diol:NAD+ 1-oxidoreductase, EC 1.1.1.21
   NADP + 1,2-Propanediol <-> H+ + NADPH + Lactaldehyde  (cytosol)
   Genes: AE015928_1_1419 or AE015928_1_2733 or AE015928_1_544

8. Lactaldehyde:NAD+ 1-oxidoreductase, EC 1.1.1.21
   NAD + Lactaldehyde <-> H+ + NADH + 2-Oxopropanal  (cytosol)
   Genes: AE015928_1_1419 or AE015928_1_2733 or AE015928_1_544

9. (R)-Lactaldehyde:NAD+ oxidoreductase, EC 1.1.1.21
   NAD + D-Lactaldehyde <-> H+ + NADH + 2-Oxopropanal  (cytosol)
   Genes: AE015928_1_1419 or AE015928_1_2733 or AE015928_1_544

10. aldose reductase (methylglyoxal), EC 1.1.1.21
   H+ + NADPH + 2-Oxopropanal <-> NADP + Acetol  (cytosol)
   Genes: AE015928_1_1419 or AE015928_1_2733 or AE015928_1_544

11. Lactaldehyde:NAD+ 1-oxidoreductase, EC 1.1.1.21
   NAD + L-Lactaldehyde <-> H+ + NADH + 2-Oxopropanal  (cytosol)
   Genes: AE015928_1_1419 or AE015928_1_2733 or AE015928_1_544

12. Alditol:NAD+ 1-oxidoreductase, EC 1.1.1.21
   NAD + Alditol <-> H+ + NADH + Aldose  (cytosol)
   Genes: AE015928_1_1419 or AE015928_1_2733 or AE015928_1_544

13. Alditol:NADP+ 1-oxidoreductase, EC 1.1.1.21
   NADP + Alditol <-> H+ + NADPH + Aldose  (cytosol)
   Genes: AE015928_1_1419 or AE015928_1_2733 or AE015928_1_544

14. galactitol:NAD+ 1-oxidoreductase, EC 1.1.1.21
   H+ + NADH + Galactose <-> NAD + Dulcose  (cytosol)
   Genes: AE015928_1_1419 or AE015928_1_2733 or AE015928_1_544

15. galactitol:NADP+ 1-oxidoreductase, EC 1.1.1.21
   H+ + NADPH + Galactose <-> NADP + Dulcose  (cytosol)
   Genes: AE015928_1_1419 or AE015928_1_2733 or AE015928_1_544

16. galactitol:NAD+ 1-oxidoreductase, EC 1.1.1.21
   H+ + NADH + beta D-Galactose <-> NAD + Dulcose  (cytosol)
   Genes: AE015928_1_1419 or AE015928_1_2733 or AE015928_1_544

17. galactitol:NAD+ 1-oxidoreductase, EC 1.1.1.21
   H+ + NADH + alpha-D-Galactose <-> NAD + Dulcose  (cytosol)
   Genes: AE015928_1_1419 or AE015928_1_2733 or AE015928_1_544

18. galactitol:NADP+ 1-oxidoreductase, EC 1.1.1.21
   H+ + NADPH + beta D-Galactose <-> NADP + Dulcose  (cytosol)
   Genes: AE015928_1_1419 or AE015928_1_2733 or AE015928_1_544

19. galactitol:NADP+ 1-oxidoreductase, EC 1.1.1.21
   H+ + NADPH + alpha-D-Galactose <-> NADP + Dulcose  (cytosol)
   Genes: AE015928_1_1419 or AE015928_1_2733 or AE015928_1_544

20. xylitol:NADP+ oxidoreductase, EC 1.1.1.21
   NADP + Xylitol <-> H+ + NADPH + alpha-D-Xylose  (cytosol)
   Genes: AE015928_1_1419 or AE015928_1_2733 or AE015928_1_544

21. xylitol:NADP+ oxidoreductase, EC 1.1.1.21
   NADP + Xylitol <-> H+ + NADPH + beta-D-Xylose  (cytosol)
   Genes: AE015928_1_1419 or AE015928_1_2733 or AE015928_1_544

22. L-Arabitol:NAD+ 1-oxidoreductase, EC 1.1.1.21
   NAD + L-Lyxitol <-> H+ + NADH + beta-L-Arabinose  (cytosol)
   Genes: AE015928_1_1419 or AE015928_1_2733 or AE015928_1_544

23. L-Arabitol:NADP+ 1-oxidoreductase, EC 1.1.1.21
   NADP + L-Lyxitol <-> H+ + NADPH + beta-L-Arabinose  (cytosol)
   Genes: AE015928_1_1419 or AE015928_1_2733 or AE015928_1_544

24. L-Arabitol:NAD+ 1-oxidoreductase, EC 1.1.1.21
   NAD + L-Lyxitol <-> H+ + NADH + alpha-L-Arabinose  (cytosol)
   Genes: AE015928_1_1419 or AE015928_1_2733 or AE015928_1_544

25. L-Arabitol:NADP+ 1-oxidoreductase, EC 1.1.1.21
   NADP + L-Lyxitol <-> H+ + NADPH + alpha-L-Arabinose  (cytosol)
   Genes: AE015928_1_1419 or AE015928_1_2733 or AE015928_1_544

26. Propane-1,2-diol:NAD+ 1-oxidoreductase, EC 1.1.1.21
   NADP + (2S)-propane-1,2-diol <-> H+ + NADPH + L-Lactaldehyde  (cytosol)
   Genes: AE015928_1_1419 or AE015928_1_2733 or AE015928_1_544

27. Propane-1,2-diol:NAD+ 1-oxidoreductase, EC 1.1.1.21
   NADP + (R)-1,2-Propanediol <-> H+ + NADPH + D-Lactaldehyde  (cytosol)
   Genes: AE015928_1_1419 or AE015928_1_2733 or AE015928_1_544